De Novo Triacylglycerol Biosynthesis TG(22:2(13Z,16Z)/24:1(15Z)/22:6(4Z,7Z,10Z,13Z,16Z,19Z)) (SMP0025110, PW025985)

Organism: Homo sapiens
Category: Metabolic

Description
A triglyceride (TG, triacylglycerol, TAG, or triacylglyceride) is an ester derived from glycerol and three fatty acids. Triglycerides are the main constituents of body fat in humans and other animals, as well as vegetable fat. They are also present in the blood to enable the bidirectional transference of adipose fat and blood glucose from the liver, and are a major component of human skin oils. (Wikipedia) De novo biosynthesis of triglycerides is also known as the phosphatidic acid pathway, and it is mainly associated with the liver and adipose tissue. All membrane-localized enzymes are coloured dark green in the image. First, dihydroxyacetone phosphate (or glycerone phosphate) from glycolysis is used by the cytosolic enzyme glycerol-3-phosphate dehydrogenase [NAD(+)] to synthesize sn-glycerol 3-phosphate. Second, the mitochondrial outer membrane enzyme glycerol-3-phosphate acyltransferase esterifies an acyl-group to the sn-1 position of sn-glycerol 3-phosphate to form 1-acyl-sn-glycerol 3-phosphate (lysophosphatidic acid or LPA). The next three steps are localized to the endoplasmic reticulum membrane. The enzyme 1-acyl-sn-glycerol-3-phosphate acyltransferase converts LPA into phosphatidic acid (1,2-diacyl-sn-glycerol 3-phosphate) by esterifying an acyl-group to the sn-2 position of the glycerol backbone. Next, magnesium-dependent phosphatidate phosphatase catalyzes the conversion of phosphatidic acid into diacylglycerol. Last, the enzyme diacylglycerol O-acyltransferase synthesizes triacylglycerol from diacylglycerol and a fatty acyl-CoA.

Steps
1. NADH + Dihydroxyacetone phosphate + Hydrogen Ion => NAD + Glycerol 3-phosphate; enzyme: Glycerol-3-phosphate dehydrogenase [NAD(+)], cytoplasmic (GPD1)
2. Docosadienoyl-CoA + Glycerol 3-phosphate => Coenzyme A + LPA(22:2(13Z,16Z)/0:0); enzyme: Glycerol-3-phosphate acyltransferase 1, mitochondrial (GPAM)
3. Nervonoyl-CoA + LPA(22:2(13Z,16Z)/0:0) => Coenzyme A + PA(22:2(13Z,16Z)/24:1(15Z)); enzyme: 1-acyl-sn-glycerol-3-phosphate acyltransferase alpha (AGPAT1)
4. Water + PA(22:2(13Z,16Z)/24:1(15Z)) => DG(22:2(13Z,16Z)/24:1(15Z)/0:0) + Phosphate; enzyme: Phosphatidate phosphatase LPIN1 (LPIN1)
5. Docosahexaenoyl-CoA + DG(22:2(13Z,16Z)/24:1(15Z)/0:0) => Coenzyme A + TG(22:2(13Z,16Z)/24:1(15Z)/22:6(4Z,7Z,10Z,13Z,16Z,19Z)); enzyme: Diacylglycerol O-acyltransferase 1 (DGAT1)

Linked pathways
Glycolysis via Dihydroxyacetone phosphate

Proteins
Glycerol-3-phosphate acyltransferase 1, mitochondrial (GPAM, Q9HCL2); Glycerol-3-phosphate dehydrogenase [NAD(+)], cytoplasmic (GPD1, P21695); 1-acyl-sn-glycerol-3-phosphate acyltransferase alpha (AGPAT1, Q99943); Diacylglycerol O-acyltransferase 1 (DGAT1, O75907); Phosphatidate phosphatase LPIN1 (LPIN1, Q14693)

Metabolites
Coenzyme A; DG(22:2(13Z,16Z)/24:1(15Z)/0:0); Dihydroxyacetone phosphate; Docosadienoyl-CoA; Docosahexaenoyl-CoA; Glycerol 3-phosphate; Hydrogen Ion; LPA(22:2(13Z,16Z)/0:0); NAD; NADH; Nervonoyl-CoA; PA(22:2(13Z,16Z)/24:1(15Z)); Phosphate; TG(22:2(13Z,16Z)/24:1(15Z)/22:6(4Z,7Z,10Z,13Z,16Z,19Z)); Water

References
PMID 18238778, PMID 21873652, PMID 16214399, PMID 8944226, PMID 24549054, PMID 7772607, PMID 14702039, PMID 17974005